Pathway: beta-Alanine metabolism - Erwinia pyrifoliae Ep1/96
KEGG pathway epy00410
Organism: Erwinia pyrifoliae Ep1/96 (Prokaryotes > Bacteria > Enterobacteria > Erwinia)
Derived from the reference map by orthology, which does not show that the pathway is active here.
Class: Metabolism > Metabolism of other amino acids

## Reactions
  Propenoyl-CoA <=> 3-Hydroxypropionyl-CoA. 3-Hydroxypropionyl-CoA <=> Propenoyl-CoA + H2O (R03045, EC 4.2.1.17). Catalysed by 3-hydroxyacyl-CoA dehydrogenase / enoyl-CoA hydratase / 3-hydroxybutyryl-CoA epimerase: fadJ (EpC_12010); 3-hydroxyacyl-CoA dehydrogenase / enoyl-CoA hydratase / 3-hydroxybutyryl-CoA epimerase / enoyl-CoA isomerase: fadB (EpC_02330).
  3-Oxopropanoate => Acetyl-CoA. 3-Oxopropanoate + CoA + NAD+ <=> Acetyl-CoA + CO2 + NADH + H+ (R00705, EC 1.2.1.18, 1.2.1.27). Catalysed by malonate-semialdehyde dehydrogenase (acetylating) / methylmalonate-semialdehyde dehydrogenase: EpC_35040.
  3-Oxopropanoate => Acetyl-CoA. 3-Oxopropanoate + CoA + NADP+ <=> Acetyl-CoA + CO2 + NADPH + H+ (R00706, EC 1.2.1.18). Catalysed by malonate-semialdehyde dehydrogenase (acetylating) / methylmalonate-semialdehyde dehydrogenase: EpC_35040.
  beta-Alanine <=> 3-Oxopropanoate. beta-Alanine + 2-Oxoglutarate <=> 3-Oxopropanoate + L-Glutamate (R00908, EC 2.6.1.19). Catalysed by 4-aminobutyrate aminotransferase: goaG (EpC_12450).
  beta-Alanine => Pantothenate. ATP + (R)-Pantoate + beta-Alanine <=> AMP + Diphosphate + Pantothenate (R02473, EC 6.3.2.1). Catalysed by pantoate--beta-alanine ligase: panC (EpC_08400).
  L-Aspartate => beta-Alanine. L-Aspartate <=> beta-Alanine + CO2 (R00489, EC 4.1.1.11). Catalysed by aspartate 1-decarboxylase: panD (EpC_08390).
